One subsystem of AGORA2 Lactobacillus iners LEAF 2053A b, a genome-scale metabolic model of Lactobacillus iners LEAF 2053A b, version 2.01: 111 reactions and 31 genes.
Reactions are grouped by the subsystem they have in other AGORA2 strains.

- 14-methyl-hexa-decanoyl-ACP + CoA ⇌ acyl carrier protein + fa12coa,Anteiso-C17:0 CoA Anteisoheptadecanoyl-CoA in the cytoplasm. 14-methyl-hexa-decanoyl-ACP[acyl-carrier-protein] transferase (EC 2.3.1.180), no gene assigned.
- 2-methylbutanoyl-CoA(4-) + acyl carrier protein ⇌ 2-methylbutanoyl-ACP,2-methylbutyryl-ACP + CoA in the cytoplasm. 2-methylbutanoyl-CoA[acyl-carrier-protein] transferase (EC 2.3.1.180), no gene assigned.
- 15-methyl-hexa-decanoyl-ACP + CoA ⇌ acyl carrier protein + fa11coa, Iso-C17:0 CoA Isoheptadecanoyl-CoA in the cytoplasm. 15-methyl-hexa-decanoyl-ACP[acyl-carrier-protein] transferase (EC 2.3.1.180), no gene assigned.
- acyl carrier protein + Isovaleryl-CoA ⇌ 3-methylbutanoyl-ACP,isovaleryl-ACP + CoA in the cytoplasm. 3-methylbutanoyl-CoA[acyl-carrier-protein] transferase (EC 2.3.1.180), no gene assigned.
- 1-isoheptadecanoyl-sn-glycerol 3-phosphate (15-methyl-hexadecanoyl, iso-C17) + fa11coa, Iso-C17:0 CoA Isoheptadecanoyl-CoA → CoA + 1,2-diisoheptadecanoyl-sn-glycerol 3-phosphate (15-methyl-hexadecanoyl, iso-C17) in the cytoplasm. isoheptadecanoyl-1-acylglycerol-3-phosphate O-acyltransferase (EC 2.3.1.51), encoded by G6Z82_RS02595 [WP_006730929.1] or HMPREF9216_RS06555.
- CTP + H+ + 1,2-diisoheptadecanoyl-sn-glycerol 3-phosphate (15-methyl-hexadecanoyl, iso-C17) → CDP-1,2-diisoheptadecanoylglycerol (15-methyl-hexadecanoyl, iso-C17) + Diphosphate in the cytoplasm. isoheptadecanoyl-phosphatidate cytidylyltransferase (EC 2.7.7.41), encoded by G6Z82_RS02630 [WP_006730922.1] or HMPREF9216_RS06520.
- CDP-1,2-diisoheptadecanoylglycerol (15-methyl-hexadecanoyl, iso-C17) + Glycerol 3-phosphate → CMP + H+ + Phosphatidylglycerophosphate (15-methyl-hexadecanoyl, iso-C17) in the cytoplasm. isoheptadecanoyl-CDPdiacylglycerolsn-glycerol-3-phosphate 3-phosphatidyltransferase (EC 2.7.8.5), encoded by HMPREF9216_RS01200 or WP_006729561.1.
- H2O + Phosphatidylglycerophosphate (15-methyl-hexadecanoyl, iso-C17) → Phosphatidylglycerol (15-methyl-hexadecanoyl, iso-C17) + phosphate in the cytoplasm. isoheptadecanoyl-Phosphatidylglycerophosphate phosphohydrolase (EC 3.1.3.27), no gene assigned.
- 2 Phosphatidylglycerol (15-methyl-hexadecanoyl, iso-C17) ⇌ cardiolipin (15-methyl-hexadecanoyl, iso-C17) + Glycerol in the cytoplasm. isoheptadecanoyl-cardiolipin synthase (EC 2.7.8.-), encoded by HMPREF9216_RS02205.
- 2 Phosphatidylglycerol (ditetradecanoyl, n-C14:0) ⇌ cardiolipin (tetratetradecanoyl, n-C14:0) + Glycerol in the cytoplasm. myristoyl-cardiolipin synthase (EC 2.7.8.-), encoded by HMPREF9216_RS02205.
- 2 Phosphatidylglycerol (dihexadecanoyl, n-C16:0) ⇌ cardiolipin (tetrahexadecanoyl, n-C16:0) + Glycerol in the cytoplasm. palmitoyl-cardiolipin synthase (EC 2.7.8.-), encoded by HMPREF9216_RS02205.
- 2 Phosphatidylglycerol (dioctadecanoyl, n-C18:0) ⇌ cardiolipin (tetraoctadecanoyl, n-C18:0) + Glycerol in the cytoplasm. stearoyl-cardiolipin synthase (EC 2.7.8.-), encoded by HMPREF9216_RS02205.
- 2 Phosphatidylglycerol (12-methyl-tetradecanoyl, anteiso-C15) ⇌ cardiolipin (12-methyl-tetradecanoyl, anteiso-C15) + Glycerol in the cytoplasm. anteisopentadecanoyl-cardiolipin synthase (EC 2.7.8.-), encoded by HMPREF9216_RS02205.
- 2 Phosphatidylglycerol (14-methyl-hexadecanoyl, anteiso-C17) ⇌ cardiolipin (14-methyl-hexadecanoyl, anteiso-C17) + Glycerol in the cytoplasm. anteisoheptadecanoyl-cardiolipin synthase (EC 2.7.8.-), encoded by HMPREF9216_RS02205.
- 2 Phosphatidylglycerol (12-methyltridecanoyl, iso-C14) ⇌ cardiolipin (12-methyl-tridecanoyl, iso-C14) + Glycerol in the cytoplasm. isotetradecanoyl-cardiolipin synthase (EC 2.7.8.-), encoded by HMPREF9216_RS02205.
- 2 Phosphatidylglycerol (13-methyltetradecanoyl, iso-C15) ⇌ cardiolipin (13-methyl-tetradecanoyl, iso-C15) + Glycerol in the cytoplasm. isopentadecanoyl-cardiolipin synthase (EC 2.7.8.-), encoded by HMPREF9216_RS02205.
- 2 Phosphatidylglycerol (14-methylpentadecanoyl, iso-C16) ⇌ cardiolipin (14-methyl-pentadecanoyl, iso-C16) + Glycerol in the cytoplasm. isohexadecanoyl-cardiolipin synthase (EC 2.7.8.-), encoded by HMPREF9216_RS02205.
- CDP-1,2-diisoheptadecanoylglycerol (15-methyl-hexadecanoyl, iso-C17) + L-serine → CMP + H+ + Phosphatidylserine (15-methyl-hexadecanoyl, iso-C17) in the cytoplasm. isoheptadecanoyl-CDPdiacylglycerol-serine O-phosphatidyltransferase (EC 2.7.8.8), no gene assigned.
- H+ + Phosphatidylserine (15-methyl-hexadecanoyl, iso-C17) → CO2 + Phosphatidylethanolamine (15-methyl-hexadecanoyl, iso-C17) in the cytoplasm. isoheptadecanoyl-phosphatidylserine decarboxylase (EC 4.1.1.65), no gene assigned.
- Glycerol 3-phosphate + fa11coa, Iso-C17:0 CoA Isoheptadecanoyl-CoA → 1-isoheptadecanoyl-sn-glycerol 3-phosphate (15-methyl-hexadecanoyl, iso-C17) + CoA in the cytoplasm. isoheptadecanoyl-glycerol-3-phosphate O-acyltransferase (EC 2.3.1.15), encoded by HMPREF9216_RS05160 and HMPREF9216_RS00410.
- 1-anteisoheptadecanoyl-sn-glycerol 3-phosphate (14-methyl-hexadecanoyl, anteiso-C17) + fa12coa,Anteiso-C17:0 CoA Anteisoheptadecanoyl-CoA → CoA + 1,2-dianteisoheptadecanoyl-sn-glycerol 3-phosphate (14-methyl-hexadecanoyl, anteiso-C17) in the cytoplasm. anteisoheptadecanoyl-1-acylglycerol-3-phosphate O-acyltransferase (EC 2.3.1.51), encoded by HMPREF9216_RS06555 or G6Z82_RS02595 [WP_006730929.1].
- CTP + H+ + 1,2-dianteisoheptadecanoyl-sn-glycerol 3-phosphate (14-methyl-hexadecanoyl, anteiso-C17) → CDP-1,2-dianteisoheptadecanoylglycerol (14-methyl-hexadecanoyl, anteiso-C17) + Diphosphate in the cytoplasm. anteisoheptadecanoyl-phosphatidate cytidylyltransferase (EC 2.7.7.41), encoded by G6Z82_RS02630 [WP_006730922.1] or HMPREF9216_RS06520.
- CDP-1,2-dianteisoheptadecanoylglycerol (14-methyl-hexadecanoyl, anteiso-C17) + Glycerol 3-phosphate → CMP + H+ + Phosphatidylglycerophosphate (14-methyl-hexadecanoyl, anteiso-C17) in the cytoplasm. anteisoheptadecanoyl-CDPdiacylglycerolsn-glycerol-3-phosphate 3-phosphatidyltransferase (EC 2.7.8.5), encoded by HMPREF9216_RS01200 or WP_006729561.1.
- H2O + Phosphatidylglycerophosphate (14-methyl-hexadecanoyl, anteiso-C17) → Phosphatidylglycerol (14-methyl-hexadecanoyl, anteiso-C17) + phosphate in the cytoplasm. anteisoheptadecanoyl-Phosphatidylglycerophosphate phosphohydrolase (EC 3.1.3.27), no gene assigned.
- CDP-1,2-dianteisoheptadecanoylglycerol (14-methyl-hexadecanoyl, anteiso-C17) + L-serine → CMP + H+ + Phosphatidylserine (14-methyl-hexadecanoyl, anteiso-C17) in the cytoplasm. anteisoheptadecanoyl-CDPdiacylglycerol-serine O-phosphatidyltransferase (EC 2.7.8.8), no gene assigned.
- H+ + Phosphatidylserine (14-methyl-hexadecanoyl, anteiso-C17) → CO2 + Phosphatidylethanolamine (14-methyl-hexadecanoyl, anteiso-C17) in the cytoplasm. anteisoheptadecanoyl-phosphatidylserine decarboxylase (EC 4.1.1.65), no gene assigned.
- fa12coa,Anteiso-C17:0 CoA Anteisoheptadecanoyl-CoA + Glycerol 3-phosphate → 1-anteisoheptadecanoyl-sn-glycerol 3-phosphate (14-methyl-hexadecanoyl, anteiso-C17) + CoA in the cytoplasm. anteisoheptadecanoyl-glycerol-3-phosphate O-acyltransferase (EC 2.3.1.15), encoded by HMPREF9216_RS05160 and HMPREF9216_RS00410.
- N-Acyl-L-amino acid + H2O ⇌ R total + H+ + L-2-Amino acid in the cytoplasm. N-Acyl-L-amino-acid amidohydrolase, encoded by WP_006734832.1.
- CTP + D-Fructose 6-phosphate ⇌ CDP + D-Fructose 1,6-bisphosphate + H+ in the cytoplasm. CTP:D-fructose-6-phosphate 1-phosphotransferase, encoded by HMPREF9216_RS02565 or HMPREF9216_RS02560.
- 1,2-Diacyl-sn-glycerol (didodecanoyl, n-C12:0) + ATP → ADP + H+ + 1,2-didodecanoyl-sn-glycerol 3-phosphate in the cytoplasm. diacylglycerol kinase (n-C12:0) (EC 2.7.1.107), encoded by WP_006730628.1 or WP_006732882.1.
- CTP + H+ + 1,2-didodecanoyl-sn-glycerol 3-phosphate → CDP-1,2-didodecanoylglycerol + Diphosphate in the cytoplasm. CDP-diacylglycerol synthetase (n-C12:0) (EC 2.7.7.41), encoded by G6Z82_RS02630 [WP_006730922.1] or HMPREF9216_RS06520.
- CDP-1,2-didodecanoylglycerol + Glycerol 3-phosphate → CMP + H+ + Phosphatidylglycerophosphate (didodecanoyl, n-C12:0) in the cytoplasm. Phosphatidylglycerol synthase (n-C12:0) (EC 2.7.8.5), encoded by HMPREF9216_RS01200 or WP_006729561.1.
- 1,2-Diacyl-sn-glycerol (ditetradecanoyl, n-C14:0) + ATP → ADP + H+ + 1,2-ditetradecanoyl-sn-glycerol 3-phosphate in the cytoplasm. diacylglycerol kinase (n-C14:0) (EC 2.7.1.107), encoded by WP_006732882.1 or WP_006730628.1.
- CTP + H+ + 1,2-ditetradecanoyl-sn-glycerol 3-phosphate → CDP-1,2-ditetradecanoylglycerol + Diphosphate in the cytoplasm. CDP-diacylglycerol synthetase (n-C14:0) (EC 2.7.7.41), encoded by G6Z82_RS02630 [WP_006730922.1] or HMPREF9216_RS06520.
- CDP-1,2-ditetradecanoylglycerol + Glycerol 3-phosphate → CMP + H+ + Phosphatidylglycerophosphate (ditetradecanoyl, n-C14:0) in the cytoplasm. Phosphatidylglycerol synthase (n-C14:0) (EC 2.7.8.5), encoded by HMPREF9216_RS01200 or WP_006729561.1.
- 1,2-Diacyl-sn-glycerol (ditetradec-7-enoyl, n-C14:1) + ATP → ADP + H+ + 1,2-ditetradec-7-enoyl-sn-glycerol 3-phosphate in the cytoplasm. diacylglycerol kinase (n-C14:1) (EC 2.7.1.107), encoded by WP_006730628.1 or WP_006732882.1.
- CTP + H+ + 1,2-ditetradec-7-enoyl-sn-glycerol 3-phosphate → CDP-1,2-ditetradec-7-enoylglycerol + Diphosphate in the cytoplasm. CDP-diacylglycerol synthetase (n-C14:1) (EC 2.7.7.41), encoded by G6Z82_RS02630 [WP_006730922.1] or HMPREF9216_RS06520.
- CDP-1,2-ditetradec-7-enoylglycerol + Glycerol 3-phosphate → CMP + H+ + Phosphatidylglycerophosphate (ditetradec-7-enoyl, n-C14:1) in the cytoplasm. Phosphatidylglycerol synthase (n-C14:1) (EC 2.7.8.5), encoded by HMPREF9216_RS01200 or WP_006729561.1.
- 1,2-Diacyl-sn-glycerol (dihexadecanoyl, n-C16:0) + ATP → ADP + H+ + 1,2-dihexadecanoyl-sn-glycerol 3-phosphate in the cytoplasm. diacylglycerol kinase (n-C16:0) (EC 2.7.1.107), encoded by WP_006730628.1 or WP_006732882.1.
- CTP + H+ + 1,2-dihexadecanoyl-sn-glycerol 3-phosphate → CDP-1,2-dihexadecanoylglycerol + Diphosphate in the cytoplasm. CDP-diacylglycerol synthetase (n-C16:0) (EC 2.7.7.41), encoded by G6Z82_RS02630 [WP_006730922.1] or HMPREF9216_RS06520.
- CDP-1,2-dihexadecanoylglycerol + Glycerol 3-phosphate → CMP + H+ + Phosphatidylglycerophosphate (dihexadecanoyl, n-C16:0) in the cytoplasm. Phosphatidylglycerol synthase (n-C16:0) (EC 2.7.8.5), encoded by WP_006729561.1 or HMPREF9216_RS01200.
- 1,2-Diacyl-sn-glycerol (dihexadec-9-enoyl, n-C16:1) + ATP → ADP + H+ + 1,2-dihexadec-9-enoyl-sn-glycerol 3-phosphate in the cytoplasm. diacylglycerol kinase (n-C16:1) (EC 2.7.1.107), encoded by WP_006730628.1 or WP_006732882.1.
- CTP + H+ + 1,2-dihexadec-9-enoyl-sn-glycerol 3-phosphate → CDP-1,2-dihexadec-9-enoylglycerol + Diphosphate in the cytoplasm. CDP-diacylglycerol synthetase (n-C16:1) (EC 2.7.7.41), encoded by HMPREF9216_RS06520 or G6Z82_RS02630 [WP_006730922.1].
- CDP-1,2-dihexadec-9-enoylglycerol + Glycerol 3-phosphate → CMP + H+ + Phosphatidylglycerophosphate (dihexadec-9-enoyl, n-C16:1) in the cytoplasm. Phosphatidylglycerol synthase (n-C16:1) (EC 2.7.8.5), encoded by WP_006729561.1 or HMPREF9216_RS01200.
- 1,2-Diacyl-sn-glycerol (dioctadecanoyl, n-C18:0) + ATP → ADP + H+ + 1,2-dioctadecanoyl-sn-glycerol 3-phosphate in the cytoplasm. diacylglycerol kinase (n-C18:0) (EC 2.7.1.107), encoded by WP_006730628.1 or WP_006732882.1.
- CTP + H+ + 1,2-dioctadecanoyl-sn-glycerol 3-phosphate → CDP-1,2-dioctadecanoylglycerol + Diphosphate in the cytoplasm. CDP-diacylglycerol synthetase (n-C18:0) (EC 2.7.7.41), encoded by HMPREF9216_RS06520 or G6Z82_RS02630 [WP_006730922.1].
- CDP-1,2-dioctadecanoylglycerol + Glycerol 3-phosphate → CMP + H+ + Phosphatidylglycerophosphate (dioctadecanoyl, n-C18:0) in the cytoplasm. Phosphatidylglycerol synthase (n-C18:0) (EC 2.7.8.5), encoded by HMPREF9216_RS01200 or WP_006729561.1.
- H2O + Phosphatidylglycerophosphate (dioctadecanoyl, n-C18:0) → Phosphatidylglycerol (dioctadecanoyl, n-C18:0) + phosphate in the cytoplasm. phosphatidylglycerol phosphate phosphatase (n-C18:0) (EC 3.1.3.27), no gene assigned.
- CDP-1,2-dioctadecanoylglycerol + L-serine → CMP + H+ + phosphatidylserine (dioctadecanoyl, n-C18:0) in the cytoplasm. Phosphatidylserine syntase (n-C18:0) (EC 2.7.8.8), no gene assigned.
- H+ + phosphatidylserine (dioctadecanoyl, n-C18:0) → CO2 + phosphatidylethanolamine (dioctadecanoyl, n-C18:0) in the cytoplasm. Phosphatidylserine decarboxylase (n-C18:0) (EC 4.1.1.65), no gene assigned.
- 1,2-Diacyl-sn-glycerol (dioctadec-11-enoyl, n-C18:1) + ATP → ADP + H+ + 1,2-dioctadec-11-enoyl-sn-glycerol 3-phosphate in the cytoplasm. diacylglycerol kinase (n-C18:1) (EC 2.7.1.107), encoded by WP_006732882.1 or WP_006730628.1.
- CTP + H+ + 1,2-dioctadec-11-enoyl-sn-glycerol 3-phosphate → CDP-1,2-dioctadec-11-enoylglycerol + Diphosphate in the cytoplasm. CDP-diacylglycerol synthetase (n-C18:1) (EC 2.7.7.41), encoded by G6Z82_RS02630 [WP_006730922.1] or HMPREF9216_RS06520.
- CDP-1,2-dioctadec-11-enoylglycerol + Glycerol 3-phosphate → CMP + H+ + Phosphatidylglycerophosphate (dioctadec-11-enoyl, n-C18:1) in the cytoplasm. Phosphatidylglycerol synthase (n-C18:1) (EC 2.7.8.5), encoded by WP_006729561.1 or HMPREF9216_RS01200.
- (2-Aminoethyl)phosphonate + CTP + H+ → CMP-2-aminoethylphosphonate + Diphosphate in the cytoplasm. Ethanolamine-Phosphate Cytidylyltransferase (EC 2.7.7.14), encoded by HMPREF9216_RS05770.
- Glycerol 1,2-cyclic phosphate + H2O ⇌ DL-Glyceryl 1-phosphate in the cytoplasm. Glycerol 1,2-cyclic phosphate 2-glycerophosphohydrolase, encoded by WP_006734904.1.
- sn-Glycero-3-phosphocholine + H2O → Choline + Glycerol 3-phosphate + H+ in the cytoplasm. Glycerophosphodiester Phosphodiesterase (Glycerophosphocholine) (EC 3.1.4.2, 3.1.4.46), encoded by HMPREF9216_RS01330 or HMPREF9216_RS03565 or WP_006734904.1.
- Choline + NADP+ ⇌ betaine aldehyde + H+ + NADPH in the cytoplasm. Choline dehydrogenase (NADP), encoded by HMPREF9216_RS03895.
- ATP + Choline → ADP + choline phosphate(1-) + H+ in the cytoplasm. Choline Kinase (EC 2.7.1.32), encoded by WP_006729937.1 or HMPREF9216_RS05285.
- Dodecanoyl-ACP (n-C12:0ACP) + Glycerol 3-phosphate → 1-acyl-sn-glycerol 3-phosphate(2-) + acyl carrier protein in the cytoplasm. glycerol-3-phosphate acyltransferase (C12:0) (EC 2.3.1.15), encoded by HMPREF9216_RS00410 and HMPREF9216_RS05160.
- 1-acyl-sn-glycerol 3-phosphate(2-) + Dodecanoyl-ACP (n-C12:0ACP) → acyl carrier protein + 1,2-didodecanoyl-sn-glycerol 3-phosphate in the cytoplasm. 1-tetradecanoyl-sn-glycerol 3-phosphate O-acyltransferase (n-C12:0) (EC 2.3.1.51), encoded by HMPREF9216_RS06555 or G6Z82_RS02595 [WP_006730929.1].
- Glycerol 3-phosphate + Myristoyl-ACP (n-C14:0ACP) → 1-tetradecanoyl-sn-glycerol 3-phosphate + acyl carrier protein in the cytoplasm. glycerol-3-phosphate acyltransferase (C14:0) (EC 2.3.1.15), encoded by HMPREF9216_RS05160 and HMPREF9216_RS00410.
- 1-tetradecanoyl-sn-glycerol 3-phosphate + Tetradecanoyl-CoA (n-C14:0CoA) → CoA + 1,2-ditetradecanoyl-sn-glycerol 3-phosphate in the cytoplasm. myristoyl-1-acylglycerol-3-phosphate O-acyltransferase (EC 2.3.1.51), encoded by HMPREF9216_RS06555 or G6Z82_RS02595 [WP_006730929.1].
- 1-tetradecanoyl-sn-glycerol 3-phosphate + Myristoyl-ACP (n-C14:0ACP) → acyl carrier protein + 1,2-ditetradecanoyl-sn-glycerol 3-phosphate in the cytoplasm. 1-tetradecanoyl-sn-glycerol 3-phosphate O-acyltransferase (n-C14:0) (EC 2.3.1.51), encoded by G6Z82_RS02595 [WP_006730929.1] or HMPREF9216_RS06555.
- Glycerol 3-phosphate + cis-tetradec-7-enoyl-[acyl-carrier protein] (n-C14:1) → 1-tetradec-7-enoyl-sn-glycerol 3-phosphate + acyl carrier protein in the cytoplasm. glycerol-3-phosphate acyltransferase (C14:1) (EC 2.3.1.15), encoded by HMPREF9216_RS05160 and HMPREF9216_RS00410.
- 1-tetradec-7-enoyl-sn-glycerol 3-phosphate + cis-tetradec-7-enoyl-[acyl-carrier protein] (n-C14:1) → acyl carrier protein + 1,2-ditetradec-7-enoyl-sn-glycerol 3-phosphate in the cytoplasm. 1-tetradec-7-enoyl-sn-glycerol 3-phosphate O-acyltransferase (n-C14:1) (EC 2.3.1.51), encoded by G6Z82_RS02595 [WP_006730929.1] or HMPREF9216_RS06555.
- Glycerol 3-phosphate + Palmitoyl-ACP (n-C16:0ACP) → 1-hexadecanoyl-sn-glycerol 3-phosphate + acyl carrier protein in the cytoplasm. glycerol-3-phosphate acyltransferase (C16:0) (EC 2.3.1.15), encoded by HMPREF9216_RS00410 and HMPREF9216_RS05160.
- 1-hexadecanoyl-sn-glycerol 3-phosphate + Palmitoyl-CoA (n-C16:0CoA) → CoA + 1,2-dihexadecanoyl-sn-glycerol 3-phosphate in the cytoplasm. palmitoyl-1-acylglycerol-3-phosphate O-acyltransferase (EC 2.3.1.51), encoded by G6Z82_RS02595 [WP_006730929.1] or HMPREF9216_RS06555.
- 1-hexadecanoyl-sn-glycerol 3-phosphate + Palmitoyl-ACP (n-C16:0ACP) → acyl carrier protein + 1,2-dihexadecanoyl-sn-glycerol 3-phosphate in the cytoplasm. 1-hexadecanoyl-sn-glycerol 3-phosphate O-acyltransferase (n-C16:0) (EC 2.3.1.51), encoded by G6Z82_RS02595 [WP_006730929.1] or HMPREF9216_RS06555.
- Glycerol 3-phosphate + cis-hexadec-9-enoyl-[acyl-carrier protein] (n-C16:1) → 1-hexadec-9-enoyl-sn-glycerol 3-phosphate + acyl carrier protein in the cytoplasm. glycerol-3-phosphate acyltransferase (C16:1) (EC 2.3.1.15), encoded by HMPREF9216_RS05160 and HMPREF9216_RS00410.
- 1-hexadec-9-enoyl-sn-glycerol 3-phosphate + cis-hexadec-9-enoyl-[acyl-carrier protein] (n-C16:1) → acyl carrier protein + 1,2-dihexadec-9-enoyl-sn-glycerol 3-phosphate in the cytoplasm. 1-hexadec-7-enoyl-sn-glycerol 3-phosphate O-acyltransferase (n-C16:1) (EC 2.3.1.51), encoded by HMPREF9216_RS06555 or G6Z82_RS02595 [WP_006730929.1].
- Glycerol 3-phosphate + Octadecanoyl-ACP (n-C18:0ACP) → 1-octadecanoyl-sn-glycerol 3-phosphate + acyl carrier protein in the cytoplasm. glycerol-3-phosphate acyltransferase (C18:0) (EC 2.3.1.15), encoded by HMPREF9216_RS05160 and HMPREF9216_RS00410.
- 1-octadecanoyl-sn-glycerol 3-phosphate + Stearoyl-CoA (n-C18:0CoA) → CoA + 1,2-dioctadecanoyl-sn-glycerol 3-phosphate in the cytoplasm. stearoyl-1-acylglycerol-3-phosphate O-acyltransferase (EC 2.3.1.51), encoded by HMPREF9216_RS06555 or G6Z82_RS02595 [WP_006730929.1].
- 1-octadecanoyl-sn-glycerol 3-phosphate + Octadecanoyl-ACP (n-C18:0ACP) → acyl carrier protein + 1,2-dioctadecanoyl-sn-glycerol 3-phosphate in the cytoplasm. 1-octadecanoyl-sn-glycerol 3-phosphate O-acyltransferase (n-C18:0) (EC 2.3.1.51), encoded by G6Z82_RS02595 [WP_006730929.1] or HMPREF9216_RS06555.
- Glycerol 3-phosphate + cis-octadec-11-enoyl-[acyl-carrier protein] (n-C18:1) → 1-octadec-11-enoyl-sn-glycerol 3-phosphate + acyl carrier protein in the cytoplasm. glycerol-3-phosphate acyltransferase (C18:1) (EC 2.3.1.15), encoded by HMPREF9216_RS05160 and HMPREF9216_RS00410.
- 1-octadec-11-enoyl-sn-glycerol 3-phosphate + cis-octadec-11-enoyl-[acyl-carrier protein] (n-C18:1) → acyl carrier protein + 1,2-dioctadec-11-enoyl-sn-glycerol 3-phosphate in the cytoplasm. 1-octadec-7-enoyl-sn-glycerol 3-phosphate O-acyltransferase (n-C18:1) (EC 2.3.1.51), encoded by HMPREF9216_RS06555 or G6Z82_RS02595 [WP_006730929.1].
- fa4coa,Anteiso-C15:0 CoA Anteisopentadecanoyl-CoA + Glycerol 3-phosphate + H+ → 1-anteisopentadecanoyl-sn-glycerol 3-phosphate (12-methyl-tetradecanoyl, anteiso-C15) + CoA in the cytoplasm. anteisopentadecanoyl-glycerol-3-phosphate O-acyltransferase (EC 2.3.1.15), encoded by HMPREF9216_RS05160 and HMPREF9216_RS00410.
- 1-anteisopentadecanoyl-sn-glycerol 3-phosphate (12-methyl-tetradecanoyl, anteiso-C15) + fa4coa,Anteiso-C15:0 CoA Anteisopentadecanoyl-CoA → CoA + H+ + 1,2-dianteisopentadecanoyl-sn-glycerol 3-phosphate (12-methyl-tetradecanoyl, anteiso-C15) in the cytoplasm. anteisopentadecanoyl-1-acylglycerol-3-phosphate O-acyltransferase (EC 2.3.1.51), encoded by HMPREF9216_RS06555 or G6Z82_RS02595 [WP_006730929.1].
- CTP + H+ + 1,2-dianteisopentadecanoyl-sn-glycerol 3-phosphate (12-methyl-tetradecanoyl, anteiso-C15) → CDP-1,2-dianteisopentadecanoylglycerol (12-methyl-tetradecanoyl, anteiso-C15) + Diphosphate in the cytoplasm. anteisopentadecanoyl-phosphatidate cytidylyltransferase (EC 2.7.7.41), encoded by G6Z82_RS02630 [WP_006730922.1] or HMPREF9216_RS06520.
- CDP-1,2-dianteisopentadecanoylglycerol (12-methyl-tetradecanoyl, anteiso-C15) + Glycerol 3-phosphate → CMP + H+ + Phosphatidylglycerophosphate (12-methyl-tetradecanoyl, anteiso-C15) in the cytoplasm. anteisopentadecanoyl-CDPdiacylglycerolsn-glycerol-3-phosphate 3-phosphatidyltransferase (EC 2.7.8.5), encoded by HMPREF9216_RS01200 or WP_006729561.1.
- Glycerol 3-phosphate + H+ + fa1coa,Iso-C14:0 CoA Isotetradecanoyl-CoA → 1-isotetradecanoyl-sn-glycerol 3-phosphate (12-methyl-tridecanoyl, iso-C14) + CoA in the cytoplasm. isotetradecanoyl-glycerol-3-phosphate O-acyltransferase (EC 2.3.1.15), encoded by HMPREF9216_RS05160 and HMPREF9216_RS00410.
- 1-isotetradecanoyl-sn-glycerol 3-phosphate (12-methyl-tridecanoyl, iso-C14) + fa1coa,Iso-C14:0 CoA Isotetradecanoyl-CoA → CoA + H+ + 1,2-diisotetradecanoyl-sn-glycerol 3-phosphate (12-methyl-tridecanoyl, iso-C14) in the cytoplasm. isotetradecanoyl-1-acylglycerol-3-phosphate O-acyltransferase (EC 2.3.1.51), encoded by HMPREF9216_RS06555 or G6Z82_RS02595 [WP_006730929.1].
- CTP + H+ + 1,2-diisotetradecanoyl-sn-glycerol 3-phosphate (12-methyl-tridecanoyl, iso-C14) → CDP-1,2-diisotetradecanoylglycerol (12-methyl-tridecanoyl, iso-C14) + Diphosphate in the cytoplasm. isotetradecanoyl-phosphatidate cytidylyltransferase (EC 2.7.7.41), encoded by G6Z82_RS02630 [WP_006730922.1] or HMPREF9216_RS06520.
- CDP-1,2-diisotetradecanoylglycerol (12-methyl-tridecanoyl, iso-C14) + Glycerol 3-phosphate → CMP + H+ + Phosphatidylglycerophosphate (12-methyltridecanoyl, iso-C14) in the cytoplasm. isotetradecanoyl-CDPdiacylglycerolsn-glycerol-3-phosphate 3-phosphatidyltransferase (EC 2.7.8.5), encoded by HMPREF9216_RS01200 or WP_006729561.1.
- Glycerol 3-phosphate + H+ + fa3coa,Iso-C15:0 CoA Isopentadecanoyl-CoA → 1-isopentadecanoyl-sn-glycerol 3-phosphate (13-methyl-tetradecanoyl, iso-C15) + CoA in the cytoplasm. isopentadecanoyl-glycerol-3-phosphate O-acyltransferase (EC 2.3.1.15), encoded by HMPREF9216_RS00410 and HMPREF9216_RS05160.
- 1-isopentadecanoyl-sn-glycerol 3-phosphate (13-methyl-tetradecanoyl, iso-C15) + fa3coa,Iso-C15:0 CoA Isopentadecanoyl-CoA → CoA + H+ + 1,2-diisopentadecanoyl-sn-glycerol 3-phosphate (13-methyl-tetradecanoyl, iso-C15) in the cytoplasm. isopentadecanoyl-1-acylglycerol-3-phosphate O-acyltransferase (EC 2.3.1.51), encoded by G6Z82_RS02595 [WP_006730929.1] or HMPREF9216_RS06555.
- CTP + H+ + 1,2-diisopentadecanoyl-sn-glycerol 3-phosphate (13-methyl-tetradecanoyl, iso-C15) → CDP-1,2-diisopentadecanoylglycerol (13-methyl-tetradecanoyl, iso-C15) + Diphosphate in the cytoplasm. isopentadecanoyl-phosphatidate cytidylyltransferase (EC 2.7.7.41), encoded by HMPREF9216_RS06520 or G6Z82_RS02630 [WP_006730922.1].
- CDP-1,2-diisopentadecanoylglycerol (13-methyl-tetradecanoyl, iso-C15) + Glycerol 3-phosphate → CMP + H+ + Phosphatidylglycerophosphate (13-methyltetradecanoyl, iso-C15) in the cytoplasm. isopentadecanoyl-CDPdiacylglycerolsn-glycerol-3-phosphate 3-phosphatidyltransferase (EC 2.7.8.5), encoded by HMPREF9216_RS01200 or WP_006729561.1.
- Glycerol 3-phosphate + H+ + fa6coa,Iso-C16:0 CoA Isohexadecanoyl-CoA → 1-isohexadecanoyl-sn-glycerol 3-phosphate (14-methyl-pentadecanoyl, iso-C16) + CoA in the cytoplasm. isohexadecanoyl-glycerol-3-phosphate O-acyltransferase (EC 2.3.1.15), encoded by HMPREF9216_RS00410 and HMPREF9216_RS05160.
- 1-isohexadecanoyl-sn-glycerol 3-phosphate (14-methyl-pentadecanoyl, iso-C16) + fa6coa,Iso-C16:0 CoA Isohexadecanoyl-CoA → CoA + H+ + 1,2-diisohexadecanoyl-sn-glycerol 3-phosphate (14-methyl-pentadecanoyl, iso-C16) in the cytoplasm. isohexadecanoyl-1-acylglycerol-3-phosphate O-acyltransferase (EC 2.3.1.51), encoded by G6Z82_RS02595 [WP_006730929.1] or HMPREF9216_RS06555.
- CTP + H+ + 1,2-diisohexadecanoyl-sn-glycerol 3-phosphate (14-methyl-pentadecanoyl, iso-C16) → CDP-1,2-diisohexadecanoylglycerol (14-methyl-pentadecanoyl, iso-C16) + Diphosphate in the cytoplasm. isohexadecanoyl-phosphatidate cytidylyltransferase (EC 2.7.7.41), encoded by G6Z82_RS02630 [WP_006730922.1] or HMPREF9216_RS06520.
- CDP-1,2-diisohexadecanoylglycerol (14-methyl-pentadecanoyl, iso-C16) + Glycerol 3-phosphate → CMP + H+ + Phosphatidylglycerophosphate (14-methylpentadecanoyl, iso-C16) in the cytoplasm. isohexadecanoyl-CDPdiacylglycerolsn-glycerol-3-phosphate 3-phosphatidyltransferase (EC 2.7.8.5), encoded by HMPREF9216_RS01200 or WP_006729561.1.
- CTP + Glycerol 3-phosphate + H+ → CDPglycerol + Diphosphate in the cytoplasm. glycerol-3-phosphate cytidylyltransferase (EC 2.7.7.39), encoded by tagD [WP_006730627.1] or HMPREF9216_RS03140.
- Glycerol 3-phosphate + NAD+ ⇌ Dihydroxyacetone phosphate + H+ + NADH in the cytoplasm. Glycerol-3-Phosphate Dehydrogenase (NAD) (EC 1.1.1.94), encoded by HMPREF9216_RS02940 or HMPREF9216_RS02940.
- Dihydroxyacetone phosphate + H2O → glycerone + phosphate in the cytoplasm. Alkaline Phosphatase (EC 3.1.3.1), encoded by WP_006734604.1.
- Glycerol 3-phosphate + NADP+ → Dihydroxyacetone phosphate + H+ + NADPH in the cytoplasm. glycerol-3-phosphate dehydrogenase (NADP) (EC 1.1.1.94), encoded by HMPREF9216_RS02940 or HMPREF9216_RS02940.
- Glycerol 3-phosphate + Ubiquinone-8 → Dihydroxyacetone phosphate + Ubiquinol-8 in the cytoplasm. glycerol-3-phosphate dehydrogenase (ubiquinone-8) (EC 1.1.99.5), encoded by WP_006733564.1.
- FAD + Glycerol 3-phosphate → Dihydroxyacetone phosphate + FADH2 in the cytoplasm. glycerol 3 phosphate dehydrogenase FAD (EC 1.1.5.3), encoded by WP_006733564.1.
- Glycerophosphodiester + H2O ⇌ Glycerol 3-phosphate + H+ + alcohol in the cytoplasm. Glycerophosphodiester glycerophosphohydrolase, encoded by WP_006734904.1.
- sn-Glycero-3-phosphoethanolamine + H2O → Ethanolamine + Glycerol 3-phosphate + H+ in the cytoplasm. Glycerophosphodiester phosphodiesterase (Glycerophosphoethanolamine) (EC 3.1.4.46), encoded by HMPREF9216_RS03565 or HMPREF9216_RS01330 or WP_006734904.1.
- Glycerophosphoglycerol + H2O → Glycerol 3-phosphate + Glycerol + H+ in the cytoplasm. Glycerophosphodiester phosphodiesterase (Glycerophosphoglycerol) (EC 3.1.4.46), encoded by HMPREF9216_RS01330 or HMPREF9216_RS03565.
- 1,2-Dianteisoheptadecanoyl-sn-glycerol + ATP → ADP + H+ + 1,2-dianteisoheptadecanoyl-sn-glycerol 3-phosphate (14-methyl-hexadecanoyl, anteiso-C17) in the cytoplasm. anteisoheptadecanoyl-Diacylglycerol kinase (EC 2.7.1.107), encoded by WP_006732882.1 or WP_006730628.1.
- 1,2-Dianteisopentadecanoyl-sn-glycerol + ATP → ADP + H+ + 1,2-dianteisopentadecanoyl-sn-glycerol 3-phosphate (12-methyl-tetradecanoyl, anteiso-C15) in the cytoplasm. anteisopentadecanoyl-Diacylglycerol kinase (EC 2.7.1.107), encoded by WP_006732882.1 or WP_006730628.1.
- 1,2-Diisoheptadecanoyl-sn-glycerol + ATP → ADP + H+ + 1,2-diisoheptadecanoyl-sn-glycerol 3-phosphate (15-methyl-hexadecanoyl, iso-C17) in the cytoplasm. isoheptadecanoyl-Diacylglycerol kinase (EC 2.7.1.107), encoded by WP_006730628.1 or WP_006732882.1.
- 1,2-Diisohexadecanoyl-sn-glycerol + ATP → ADP + H+ + 1,2-diisohexadecanoyl-sn-glycerol 3-phosphate (14-methyl-pentadecanoyl, iso-C16) in the cytoplasm. isohexadecanoyl-Diacylglycerol kinase (EC 2.7.1.107), encoded by WP_006730628.1 or WP_006732882.1.
- 1,2-Diisopentadecanoyl-sn-glycerol + ATP → ADP + H+ + 1,2-diisopentadecanoyl-sn-glycerol 3-phosphate (13-methyl-tetradecanoyl, iso-C15) in the cytoplasm. isopentadecanoyl-Diacylglycerol kinase (EC 2.7.1.107), encoded by WP_006732882.1 or WP_006730628.1.
- 1,2-Diisotetradecanoyl-sn-glycerol + ATP → ADP + H+ + 1,2-diisotetradecanoyl-sn-glycerol 3-phosphate (12-methyl-tridecanoyl, iso-C14) in the cytoplasm. isotetradecanoyl-Diacylglycerol kinase (EC 2.7.1.107), encoded by WP_006732882.1 or WP_006730628.1.
- 2-Acyl-Sn-Glycero-3-Phosphocholine ⇌ lysophosphatidylcholine in the cytoplasm. Lysolecithin 2,3-acylmutase, encoded by HMPREF9216_RS03785 or glmM [WP_006729028.1].
- Acetoacetyl-ACP + CO2 + CoA → Acetyl-CoA + H+ + Malonyl-[acyl-carrier protein] in the cytoplasm. Malonyl-ACP synthase, no gene assigned.
- Acetyl-CoA + H2O + 2,3,4,5-Tetrahydrodipicolinate ⇌ N Acetyl L 2 amino 6 oxopimelate + CoA in the cytoplasm. apolipoprotein N acyl transferase (EC 2.3.1.-), encoded by 879301.3.277.peg.
- CTP + O-phosphonatoethanaminium(1-) + H+ → CDP-ethanolamine(1-) + Diphosphate in the cytoplasm. Phosphoethanolamine Cytidyltransferase (EC 2.7.7.14), encoded by HMPREF9216_RS05770.
- 1-alkyl 2-acylglycerol + CDP-ethanolamine(1-) + H+ → 1-alkyl 2-acylglycerol 3-phosphoethanolamine + CMP + H2O in the cytoplasm. Alkyl Acylglycerol Phosphoethanolamine Transferase, encoded by HMPREF9216_RS00670 or WP_006731316.1.

Subsystem: Glycerophospholipid metabolism